One subsystem of EMBL GEMs Clostridium lentocellum DSM 5427, a genome-scale metabolic model of Clostridium lentocellum DSM 5427: 3 reactions and 2 genes.
The model file names no subsystems; reactions are grouped by the subsystem or pathway that their identifiers have in BiGG, VMH, KEGG or MetaCyc, so a group may be only a fragment of its pathway.

1. Dihydropyrimidinase (5,6-dihydrouracil), EC 3.5.2.2
   5,6-dihydrouracil + H2O → H+ + N-Carbamoyl-beta-alanine  (cytosol)

2. B-ureidopropionase, EC 3.5.1.6
   2 H+ + H2O + N-Carbamoyl-beta-alanine → Beta-Alanine + CO2 + Ammonium  (cytosol)
   Genes: WP_013655584.1

3. Dihydrouracil dehydrogenase (NADP), EC 1.3.1.2
   5,6-dihydrouracil + NADP+ ⇌ H+ + NADPH + Uracil  (cytosol)
   Genes: WP_013655583.1

Subsystem: Pyrimidine catabolism